Peptide metabolism in Enterobacter hormaechei FDAARGOS 68
Subsystem of AGORA2 Enterobacter hormaechei FDAARGOS 68, a genome-scale metabolic model of Enterobacter hormaechei FDAARGOS 68, version 2.01. It holds 18 reactions and 9 genes.

1. Hydrolysis of L-alanyl-L-aspartate, EC 3.4.11.23
   L-alanyl-L-aspartate + Water ⇌ L-alanine + L-aspartate  (cytosol)
   Genes: Enterobacter_hormaechei_FDAARGOS_68__.RAST.CDS.3307 or (Enterobacter_hormaechei_FDAARGOS_68__.RAST.CDS.1071 or Enterobacter_hormaechei_FDAARGOS_68__.RAST.CDS.315) or Enterobacter_hormaechei_FDAARGOS_68__.RAST.CDS.2897 or Enterobacter_hormaechei_FDAARGOS_68__.RAST.CDS.2559 or Enterobacter_hormaechei_FDAARGOS_68__.RAST.CDS.3243 or Enterobacter_hormaechei_FDAARGOS_68__.RAST.CDS.2695 or Enterobacter_hormaechei_FDAARGOS_68__.RAST.CDS.1022 or (Enterobacter_hormaechei_FDAARGOS_68__.RAST.CDS.2695 or Enterobacter_hormaechei_FDAARGOS_68__.RAST.CDS.3726)

2. Hydrolysis of L-alanyl-L-glutamine, EC 3.4.11.23
   L-alanyl-L-glutamine + Water ⇌ L-alanine + L-glutamine  (cytosol)
   Genes: Enterobacter_hormaechei_FDAARGOS_68__.RAST.CDS.3307 or (Enterobacter_hormaechei_FDAARGOS_68__.RAST.CDS.1071 or Enterobacter_hormaechei_FDAARGOS_68__.RAST.CDS.315) or Enterobacter_hormaechei_FDAARGOS_68__.RAST.CDS.2897 or Enterobacter_hormaechei_FDAARGOS_68__.RAST.CDS.2559 or Enterobacter_hormaechei_FDAARGOS_68__.RAST.CDS.3243 or Enterobacter_hormaechei_FDAARGOS_68__.RAST.CDS.2695 or Enterobacter_hormaechei_FDAARGOS_68__.RAST.CDS.1022 or (Enterobacter_hormaechei_FDAARGOS_68__.RAST.CDS.2695 or Enterobacter_hormaechei_FDAARGOS_68__.RAST.CDS.3726)

3. Hydrolysis of L-alanyl-L-glutamate, EC 3.4.11.23
   L-alanyl-L-glutamate + Water ⇌ L-alanine + L-glutamate  (cytosol)
   Genes: Enterobacter_hormaechei_FDAARGOS_68__.RAST.CDS.3307 or (Enterobacter_hormaechei_FDAARGOS_68__.RAST.CDS.315 or Enterobacter_hormaechei_FDAARGOS_68__.RAST.CDS.1071) or Enterobacter_hormaechei_FDAARGOS_68__.RAST.CDS.2897 or Enterobacter_hormaechei_FDAARGOS_68__.RAST.CDS.2559 or Enterobacter_hormaechei_FDAARGOS_68__.RAST.CDS.3243 or Enterobacter_hormaechei_FDAARGOS_68__.RAST.CDS.2695 or Enterobacter_hormaechei_FDAARGOS_68__.RAST.CDS.1022 or (Enterobacter_hormaechei_FDAARGOS_68__.RAST.CDS.3726 or Enterobacter_hormaechei_FDAARGOS_68__.RAST.CDS.2695)

4. Hydrolysis of L-alanylglycine, EC 3.4.11.23
   L-alanylglycine + Water ⇌ L-alanine + Glycine  (cytosol)
   Genes: Enterobacter_hormaechei_FDAARGOS_68__.RAST.CDS.3307 or (Enterobacter_hormaechei_FDAARGOS_68__.RAST.CDS.1071 or Enterobacter_hormaechei_FDAARGOS_68__.RAST.CDS.315) or Enterobacter_hormaechei_FDAARGOS_68__.RAST.CDS.2897 or Enterobacter_hormaechei_FDAARGOS_68__.RAST.CDS.2559 or Enterobacter_hormaechei_FDAARGOS_68__.RAST.CDS.3243 or Enterobacter_hormaechei_FDAARGOS_68__.RAST.CDS.2695 or Enterobacter_hormaechei_FDAARGOS_68__.RAST.CDS.1022 or (Enterobacter_hormaechei_FDAARGOS_68__.RAST.CDS.2695 or Enterobacter_hormaechei_FDAARGOS_68__.RAST.CDS.3726)

5. Hydrolysis of L-alanyl-L-histidine, EC 3.4.11.23
   L-alanyl-L-histidine + Water ⇌ L-alanine + L-histidine  (cytosol)
   Genes: Enterobacter_hormaechei_FDAARGOS_68__.RAST.CDS.3307 or (Enterobacter_hormaechei_FDAARGOS_68__.RAST.CDS.1071 or Enterobacter_hormaechei_FDAARGOS_68__.RAST.CDS.315) or Enterobacter_hormaechei_FDAARGOS_68__.RAST.CDS.2897 or Enterobacter_hormaechei_FDAARGOS_68__.RAST.CDS.2559 or Enterobacter_hormaechei_FDAARGOS_68__.RAST.CDS.3243 or Enterobacter_hormaechei_FDAARGOS_68__.RAST.CDS.2695 or Enterobacter_hormaechei_FDAARGOS_68__.RAST.CDS.1022 or (Enterobacter_hormaechei_FDAARGOS_68__.RAST.CDS.2695 or Enterobacter_hormaechei_FDAARGOS_68__.RAST.CDS.3726)

6. Hydrolysis of L-alanyl-L-leucine, EC 3.4.11.23
   L-alanyl-L-leucine + Water ⇌ L-alanine + L-leucine  (cytosol)
   Genes: Enterobacter_hormaechei_FDAARGOS_68__.RAST.CDS.3307 or (Enterobacter_hormaechei_FDAARGOS_68__.RAST.CDS.1071 or Enterobacter_hormaechei_FDAARGOS_68__.RAST.CDS.315) or Enterobacter_hormaechei_FDAARGOS_68__.RAST.CDS.2897 or Enterobacter_hormaechei_FDAARGOS_68__.RAST.CDS.2559 or Enterobacter_hormaechei_FDAARGOS_68__.RAST.CDS.3243 or Enterobacter_hormaechei_FDAARGOS_68__.RAST.CDS.2695 or Enterobacter_hormaechei_FDAARGOS_68__.RAST.CDS.1022 or (Enterobacter_hormaechei_FDAARGOS_68__.RAST.CDS.2695 or Enterobacter_hormaechei_FDAARGOS_68__.RAST.CDS.3726)

7. Hydrolysis of L-alanyl-L-threonine, EC 3.4.11.23
   L-alanyl-L-threonine + Water ⇌ L-alanine + L-threonine  (cytosol)
   Genes: Enterobacter_hormaechei_FDAARGOS_68__.RAST.CDS.3307 or (Enterobacter_hormaechei_FDAARGOS_68__.RAST.CDS.1071 or Enterobacter_hormaechei_FDAARGOS_68__.RAST.CDS.315) or Enterobacter_hormaechei_FDAARGOS_68__.RAST.CDS.2897 or Enterobacter_hormaechei_FDAARGOS_68__.RAST.CDS.2559 or Enterobacter_hormaechei_FDAARGOS_68__.RAST.CDS.3243 or Enterobacter_hormaechei_FDAARGOS_68__.RAST.CDS.2695 or Enterobacter_hormaechei_FDAARGOS_68__.RAST.CDS.1022 or (Enterobacter_hormaechei_FDAARGOS_68__.RAST.CDS.2695 or Enterobacter_hormaechei_FDAARGOS_68__.RAST.CDS.3726)

8. Hydrolysis of L-methionyl-L-alanine, EC 3.4.11.23
   Water + L-methionyl-L-alanine ⇌ L-alanine + L-methionine  (cytosol)
   Genes: Enterobacter_hormaechei_FDAARGOS_68__.RAST.CDS.3307 or (Enterobacter_hormaechei_FDAARGOS_68__.RAST.CDS.315 or Enterobacter_hormaechei_FDAARGOS_68__.RAST.CDS.1071) or Enterobacter_hormaechei_FDAARGOS_68__.RAST.CDS.2897 or Enterobacter_hormaechei_FDAARGOS_68__.RAST.CDS.2559 or Enterobacter_hormaechei_FDAARGOS_68__.RAST.CDS.3243 or Enterobacter_hormaechei_FDAARGOS_68__.RAST.CDS.2695 or Enterobacter_hormaechei_FDAARGOS_68__.RAST.CDS.1022 or (Enterobacter_hormaechei_FDAARGOS_68__.RAST.CDS.3726 or Enterobacter_hormaechei_FDAARGOS_68__.RAST.CDS.2695)

9. Hydrolysis of Glycyl-L-methionine, EC 3.4.11.23
   Glycyl-L-methionine + Water ⇌ Glycine + L-methionine  (cytosol)
   Genes: Enterobacter_hormaechei_FDAARGOS_68__.RAST.CDS.3307 or (Enterobacter_hormaechei_FDAARGOS_68__.RAST.CDS.315 or Enterobacter_hormaechei_FDAARGOS_68__.RAST.CDS.1071) or Enterobacter_hormaechei_FDAARGOS_68__.RAST.CDS.2897 or Enterobacter_hormaechei_FDAARGOS_68__.RAST.CDS.2559 or Enterobacter_hormaechei_FDAARGOS_68__.RAST.CDS.3243 or Enterobacter_hormaechei_FDAARGOS_68__.RAST.CDS.2695 or Enterobacter_hormaechei_FDAARGOS_68__.RAST.CDS.1022 or (Enterobacter_hormaechei_FDAARGOS_68__.RAST.CDS.2695 or Enterobacter_hormaechei_FDAARGOS_68__.RAST.CDS.3726)

10. Hydrolysis of Glycyl-L-asparagine, EC 3.4.11.23
   Glycyl-L-asparagine + Water ⇌ L-asparagine + Glycine  (cytosol)
   Genes: Enterobacter_hormaechei_FDAARGOS_68__.RAST.CDS.3307 or (Enterobacter_hormaechei_FDAARGOS_68__.RAST.CDS.1071 or Enterobacter_hormaechei_FDAARGOS_68__.RAST.CDS.315) or Enterobacter_hormaechei_FDAARGOS_68__.RAST.CDS.2897 or Enterobacter_hormaechei_FDAARGOS_68__.RAST.CDS.2559 or Enterobacter_hormaechei_FDAARGOS_68__.RAST.CDS.3243 or Enterobacter_hormaechei_FDAARGOS_68__.RAST.CDS.2695 or Enterobacter_hormaechei_FDAARGOS_68__.RAST.CDS.1022 or (Enterobacter_hormaechei_FDAARGOS_68__.RAST.CDS.2695 or Enterobacter_hormaechei_FDAARGOS_68__.RAST.CDS.3726)

11. Hydrolysis of Glycyl-L-aspartate, EC 3.4.11.23
   Glycyl-L-aspartate + Water ⇌ L-aspartate + Glycine  (cytosol)
   Genes: Enterobacter_hormaechei_FDAARGOS_68__.RAST.CDS.3307 or (Enterobacter_hormaechei_FDAARGOS_68__.RAST.CDS.315 or Enterobacter_hormaechei_FDAARGOS_68__.RAST.CDS.1071) or Enterobacter_hormaechei_FDAARGOS_68__.RAST.CDS.2897 or Enterobacter_hormaechei_FDAARGOS_68__.RAST.CDS.2559 or Enterobacter_hormaechei_FDAARGOS_68__.RAST.CDS.3243 or Enterobacter_hormaechei_FDAARGOS_68__.RAST.CDS.2695 or Enterobacter_hormaechei_FDAARGOS_68__.RAST.CDS.1022 or (Enterobacter_hormaechei_FDAARGOS_68__.RAST.CDS.3726 or Enterobacter_hormaechei_FDAARGOS_68__.RAST.CDS.2695)

12. Hydrolysis of Glycyl-L-glutamine, EC 3.4.11.23
   Glycyl-L-glutamine + Water ⇌ L-glutamine + Glycine  (cytosol)
   Genes: Enterobacter_hormaechei_FDAARGOS_68__.RAST.CDS.3307 or (Enterobacter_hormaechei_FDAARGOS_68__.RAST.CDS.315 or Enterobacter_hormaechei_FDAARGOS_68__.RAST.CDS.1071) or Enterobacter_hormaechei_FDAARGOS_68__.RAST.CDS.2897 or Enterobacter_hormaechei_FDAARGOS_68__.RAST.CDS.2559 or Enterobacter_hormaechei_FDAARGOS_68__.RAST.CDS.3243 or Enterobacter_hormaechei_FDAARGOS_68__.RAST.CDS.2695 or Enterobacter_hormaechei_FDAARGOS_68__.RAST.CDS.1022 or (Enterobacter_hormaechei_FDAARGOS_68__.RAST.CDS.3726 or Enterobacter_hormaechei_FDAARGOS_68__.RAST.CDS.2695)

13. Hydrolysis of Glycyl-L-glutamate, EC 3.4.11.23
   Glycyl-L-glutamate + Water ⇌ L-glutamate + Glycine  (cytosol)
   Genes: Enterobacter_hormaechei_FDAARGOS_68__.RAST.CDS.3307 or (Enterobacter_hormaechei_FDAARGOS_68__.RAST.CDS.1071 or Enterobacter_hormaechei_FDAARGOS_68__.RAST.CDS.315) or Enterobacter_hormaechei_FDAARGOS_68__.RAST.CDS.2897 or Enterobacter_hormaechei_FDAARGOS_68__.RAST.CDS.2559 or Enterobacter_hormaechei_FDAARGOS_68__.RAST.CDS.3243 or Enterobacter_hormaechei_FDAARGOS_68__.RAST.CDS.2695 or Enterobacter_hormaechei_FDAARGOS_68__.RAST.CDS.1022 or (Enterobacter_hormaechei_FDAARGOS_68__.RAST.CDS.3726 or Enterobacter_hormaechei_FDAARGOS_68__.RAST.CDS.2695)

14. Hydrolysis of Glycylleucine, EC 3.4.11.2
   Glycylleucine + Water ⇌ Glycine + L-leucine  (cytosol)
   Genes: Enterobacter_hormaechei_FDAARGOS_68__.RAST.CDS.3307 or (Enterobacter_hormaechei_FDAARGOS_68__.RAST.CDS.1071 or Enterobacter_hormaechei_FDAARGOS_68__.RAST.CDS.315) or Enterobacter_hormaechei_FDAARGOS_68__.RAST.CDS.2897 or Enterobacter_hormaechei_FDAARGOS_68__.RAST.CDS.2559 or Enterobacter_hormaechei_FDAARGOS_68__.RAST.CDS.3243 or Enterobacter_hormaechei_FDAARGOS_68__.RAST.CDS.2695 or Enterobacter_hormaechei_FDAARGOS_68__.RAST.CDS.1022 or (Enterobacter_hormaechei_FDAARGOS_68__.RAST.CDS.2695 or Enterobacter_hormaechei_FDAARGOS_68__.RAST.CDS.3726)

15. Hydrolysis of Glycylphenylalanine, EC 3.4.11.2
   Glycylphenylalanine + Water ⇌ Glycine + L-phenylalanine  (cytosol)
   Genes: Enterobacter_hormaechei_FDAARGOS_68__.RAST.CDS.3307 or (Enterobacter_hormaechei_FDAARGOS_68__.RAST.CDS.1071 or Enterobacter_hormaechei_FDAARGOS_68__.RAST.CDS.315) or Enterobacter_hormaechei_FDAARGOS_68__.RAST.CDS.2897 or Enterobacter_hormaechei_FDAARGOS_68__.RAST.CDS.2559 or Enterobacter_hormaechei_FDAARGOS_68__.RAST.CDS.3243 or Enterobacter_hormaechei_FDAARGOS_68__.RAST.CDS.2695 or Enterobacter_hormaechei_FDAARGOS_68__.RAST.CDS.1022 or (Enterobacter_hormaechei_FDAARGOS_68__.RAST.CDS.3726 or Enterobacter_hormaechei_FDAARGOS_68__.RAST.CDS.2695)

16. Hydrolysis of Prolylglycine, EC 3.4.13.18
   Glycylproline + Water ⇌ Glycine + L-proline  (cytosol)
   Genes: Enterobacter_hormaechei_FDAARGOS_68__.RAST.CDS.3307 or (Enterobacter_hormaechei_FDAARGOS_68__.RAST.CDS.315 or Enterobacter_hormaechei_FDAARGOS_68__.RAST.CDS.1071) or Enterobacter_hormaechei_FDAARGOS_68__.RAST.CDS.2897 or Enterobacter_hormaechei_FDAARGOS_68__.RAST.CDS.2559 or Enterobacter_hormaechei_FDAARGOS_68__.RAST.CDS.3243 or Enterobacter_hormaechei_FDAARGOS_68__.RAST.CDS.2695 or Enterobacter_hormaechei_FDAARGOS_68__.RAST.CDS.1022 or (Enterobacter_hormaechei_FDAARGOS_68__.RAST.CDS.2695 or Enterobacter_hormaechei_FDAARGOS_68__.RAST.CDS.3726)

17. Hydrolysis of Glycyl-L-tyrosine, EC 3.4.11.23
   Glycyl-L-tyrosine + Water ⇌ Glycine + L-tyrosine  (cytosol)
   Genes: Enterobacter_hormaechei_FDAARGOS_68__.RAST.CDS.3307 or (Enterobacter_hormaechei_FDAARGOS_68__.RAST.CDS.1071 or Enterobacter_hormaechei_FDAARGOS_68__.RAST.CDS.315) or Enterobacter_hormaechei_FDAARGOS_68__.RAST.CDS.2897 or Enterobacter_hormaechei_FDAARGOS_68__.RAST.CDS.2559 or Enterobacter_hormaechei_FDAARGOS_68__.RAST.CDS.3243 or Enterobacter_hormaechei_FDAARGOS_68__.RAST.CDS.2695 or Enterobacter_hormaechei_FDAARGOS_68__.RAST.CDS.1022 or (Enterobacter_hormaechei_FDAARGOS_68__.RAST.CDS.3726 or Enterobacter_hormaechei_FDAARGOS_68__.RAST.CDS.2695)

18. Gly-Cys aminopeptidase
   Gly-Cys + Water → L-cysteine + Glycine  (cytosol)
   Genes: Enterobacter_hormaechei_FDAARGOS_68__.RAST.CDS.3307 or (Enterobacter_hormaechei_FDAARGOS_68__.RAST.CDS.315 or Enterobacter_hormaechei_FDAARGOS_68__.RAST.CDS.1071) or Enterobacter_hormaechei_FDAARGOS_68__.RAST.CDS.2897 or Enterobacter_hormaechei_FDAARGOS_68__.RAST.CDS.2559 or Enterobacter_hormaechei_FDAARGOS_68__.RAST.CDS.3243 or Enterobacter_hormaechei_FDAARGOS_68__.RAST.CDS.2695 or Enterobacter_hormaechei_FDAARGOS_68__.RAST.CDS.1022 or (Enterobacter_hormaechei_FDAARGOS_68__.RAST.CDS.2695 or Enterobacter_hormaechei_FDAARGOS_68__.RAST.CDS.3726)